One subsystem of 868 (emmaatlls/git_repository_emma), a genome-scale metabolic model of an organism or community that the file does not name: 11 reactions and 12 genes.
The model file names no subsystems; reactions are grouped by the subsystem or pathway that their identifiers have in BiGG, VMH, KEGG or MetaCyc, so a group may be only a fragment of its pathway.

1. 3-deoxy -D-manno-octulosonic -acid 8-phosphate synthase, EC 2.5.1.55
   D-Arabinose 5-phosphate + H2O + Phosphoenolpyruvate => 3-Deoxy-D-manno-octulosonate 8-phosphate + Phosphate  (cytosol)
   Genes: NCJNGA_02049

2. 3-deoxy-manno-octulosonate-8-phosphatase, EC 3.1.3.45
   H2O + 3-Deoxy-D-manno-octulosonate 8-phosphate => 3-Deoxy-D-manno-2-octulosonate + Phosphate  (cytosol)
   Genes: NCJNGA_00543

3. 3-deoxy-manno-octulosonate cytidylyltransferase, EC 2.7.7.38
   CTP + 3-Deoxy-D-manno-2-octulosonate => CMP-3-deoxy-D-manno-octulosonate + Diphosphate  (cytosol)
   Genes: NCJNGA_02654

4. 3-deoxy-D-manno-octulosonic acid transferase, EC 2.4.99.12
   CMP-3-deoxy-D-manno-octulosonate + 2,3,2'3'-Tetrakis(beta-hydroxymyristoyl)-D-glucosaminyl-1,6-beta-D-glucosamine 1,4'-bisphosphate => CMP + H+ + KDO-lipid IV(A)  (cytosol)
   Genes: NCJNGA_02989 or NCJNGA_03107

5. 3-deoxy-D-manno-octulosonic acid transferase, EC 2.4.99.13
   CMP-3-deoxy-D-manno-octulosonate + KDO-lipid IV(A) => CMP + H+ + KDO(2)-lipid IV(A)  (cytosol)
   Genes: NCJNGA_02989 or NCJNGA_03107

6. UDP-N-acetylglucosamine acyltransferase, EC 2.3.1.129
   (R)-3-Hydroxytetradecanoyl-[acyl-carrier protein] + UDP-N-acetyl-D-glucosamine <=> Acyl carrier protein + UDP-3-O-(3-hydroxytetradecanoyl)-N-acetylglucosamine  (cytosol)
   Genes: NCJNGA_02286 or (NCJNGA_01957 and NCJNGA_02286)

7. UDP-3-O-acetylglucosamine deacetylase, EC 3.5.1.108
   H2O + UDP-3-O-(3-hydroxytetradecanoyl)-N-acetylglucosamine => Acetate + UDP-3-O-(3-hydroxytetradecanoyl)-D-glucosamine  (cytosol)
   Genes: NCJNGA_04778

8. UDP-3-O-(3-hydroxymyristoyl)glucosamine acyltransferase, EC 2.3.1.191
   (R)-3-Hydroxytetradecanoyl-[acyl-carrier protein] + UDP-3-O-(3-hydroxytetradecanoyl)-D-glucosamine => Acyl carrier protein + H+ + UDP-2,3-bis(3-hydroxytetradecanoyl)glucosamine  (cytosol)
   Genes: NCJNGA_02284

9. Lipid A disaccaride synthase, EC 2.4.1.182
   2,3-Bis(3-hydroxytetradecanoyl)-beta-D-glucosaminyl 1-phosphate + UDP-2,3-bis(3-hydroxytetradecanoyl)glucosamine => H+ + Lipid A Disaccharide + UDP  (cytosol)
   Genes: NCJNGA_02287

10. Tetraacyldisaccharide 4'kinase, EC 2.7.1.130
   ATP + Lipid A Disaccharide => ADP + H+ + 2,3,2'3'-Tetrakis(beta-hydroxymyristoyl)-D-glucosaminyl-1,6-beta-D-glucosamine 1,4'-bisphosphate  (cytosol)
   Genes: NCJNGA_02656

11. UDP-sugar hydrolase, EC 3.6.1.54
   H2O + UDP-2,3-bis(3-hydroxytetradecanoyl)glucosamine => 2 H+ + 2,3-Bis(3-hydroxytetradecanoyl)-beta-D-glucosaminyl 1-phosphate + UMP  (cytosol)
   Genes: NCJNGA_02688

Genes: NCJNGA_02654, NCJNGA_00543, NCJNGA_02049, NCJNGA_02287, NCJNGA_02989, NCJNGA_03107, NCJNGA_02656, NCJNGA_02284, NCJNGA_02286, NCJNGA_01957, NCJNGA_04778, NCJNGA_02688

Subsystem: Lipopolysaccharide Biosynthesis / Recycling